EMBL GEMs Actinomyces hongkongensis HKU8: Reactions with no subsystem
Organism: Actinomyces hongkongensis HKU8
10 reactions and 3 genes.

- Acetaldehyde + H+ + Nicotinamide adenine dinucleotide phosphate - reduced -> Ethanol + Nicotinamide adenine dinucleotide phosphate in the cytosol. Alcohol dehydrogenase (ethanol, NADP) (EC 1.1.1.71), encoded by WP_009743741.1.
- Arsenate + Reduced thioredoxin -> Arsenite + H2O + Oxidized thioredoxin in the cytosol. Arsenate reductase (thioredoxin) (EC 1.20.4.4), no gene assigned.
- (S)-3-Hydroxydodecanoyl-CoA <-> H2O + Trans Dodec 2 enoyl CoA in the cytosol. 3 hydroxyacyl CoA dehydratase  3 hydroxydodecanoyl CoA, no gene assigned.
- 2-Hydroxyhepta-2-4-dienedioate <-> 2-Oxohept-3-ene-1,7-dioate in the cytosol. 2-hydroxyhepta-2,4-diene-1,7-dioate isomerase, no gene assigned.
- (S)-2-Acetolactate + H+ + Nicotinamide adenine dinucleotide phosphate - reduced -> (R)-2,3-Dihydroxy-3-methylbutanoate + Nicotinamide adenine dinucleotide phosphate in the cytosol. Acetohydroxy acid isomeroreductase (EC 1.1.1.86), encoded by WP_009743121.1.
- CTP + 3-Deoxy-D-manno-2-octulosonate -> CMP-3-deoxy-D-manno-octulosonate + Diphosphate in the cytosol. KDOCT (EC 2.7.7.38), no gene assigned.
- D-Glucosamine 6-phosphate -> D-Glucosamine 1-phosphate in the cytosol. Phosphoglucosamine mutase (EC 5.4.2.10), no gene assigned.
- 3-Phospho-D-glyceroyl phosphate + ADP <-> 3-Phospho-D-glycerate + ATP in the cytosol. Phosphoglycerate kinase, encoded by WP_009399704.1.
- H2O + Phosphonate -> H2 + Phosphate in the periplasm. Phosphonate hydrogenase (periplasm), no gene assigned.
- 0.000215957 10-Formyltetrahydrofolate + 0.497466 L-Alanine + 0.000215957 S-Adenosyl-L-methionine + 0.286451 L-Arginine + 0.233442 L-Asparagine + 0.233442 L-Aspartate + 52.4155 ATP + 0.00504062 Calcium + 0.00504062 Chloride + 0.000557809 Coenzyme A + 9.68419e-05 Co2+ + 0.129292 CTP + 0.000686609 Cu2+ + 0.0886878 L-Cysteine + 0.0253397 DATP + 0.0261638 DCTP + 0.0261638 DGTP + 0.0253397 DTTP + 0.000215957 Flavin adenine dinucleotide oxidized + 0.00650293 Fe2+ + 0.00756142 Fe3+ + 0.254849 L-Glutamine + 0.254849 L-Glutamate + 0.59329 Glycine + 0.208303 GTP + 47.0666 H2O + 0.0917461 L-Histidine + 0.281354 L-Isoleucine + 0.189029 Potassium + 0.436303 L-Leucine + 0.332324 L-Lysine + 0.148832 L-Methionine + 0.00840103 Magnesium + 0.000215957 5,10-Methylenetetrahydrofolate + 0.000669178 Mn2+ + 9.68419e-05 Menaquinol 8 + 0.00177318 Nicotinamide adenine dinucleotide + 0.000432883 Nicotinamide adenine dinucleotide phosphate + 0.179414 L-Phenylalanine + 0.214074 L-Proline + 0.000215957 Pyridoxal 5'-phosphate + 0.000215957 Riboflavin + 0.208977 L-Serine + 0.004201 Sulfate + 0.000215957 5,6,7,8-Tetrahydrofolate + 0.000215957 Thiamine diphosphate + 0.245675 L-Threonine + 0.0550478 L-Tryptophan + 0.133541 L-Tyrosine + 0.0968419 Undecaprenyl-diphospho-N-acetylmuramoyl-(N-acetylglucosamine)-L-ala-D-glu-meso-2,6-diaminopimeloyl-D-ala-D-ala + 0.139553 UTP + 0.409798 L-Valine + 0.000330231 Zinc -> 52.2462 ADP + 52.2462 H+ + 52.242 Phosphate + 0.749462 Diphosphate in the cytosol. Biomass reaction, no gene assigned.

Genes: WP_009743741.1, WP_009743121.1, WP_009399704.1